BiGGr 562_28698: Reactions with no subsystem
Organism: Escherichia coli (genome 562.28698)
18 reactions and 30 genes.

1. cyclic bis(3'->5')diguanylate 3'-guanylylhydrolase (__Ecoli_panGEMs__R08991)
   Ecoli_panGEMs__C16463 + H2O → pGpG(3-)  (cytosol)
   Genes: (((((NGEAGJBI_04129 and NGEAGJBI_02745) and NGEAGJBI_04665) and NGEAGJBI_04875) and NGEAGJBI_01278) and NGEAGJBI_00641) and NGEAGJBI_02328

2. S-adenosyl-L-methionine:tRNA 5-(aminomethyl)-2-thiouridylate N-methyltransferase (__Ecoli_panGEMs__R00601)
   Ecoli_panGEMs__C11478 + (S)-S-adenosyl-L-methionine → Ecoli_panGEMs__C04728 + S-adenosyl-L-homocysteine zwitterion  (cytosol)
   Genes: NGEAGJBI_04812

3. 6-carboxy-5,6,7,8-tetrahydropterin ammonia-lyase (__Ecoli_panGEMs__R10002)
   Ecoli_panGEMs__cph4 → Ecoli_panGEMs__nh4 + 7-carboxylato-7-deazaguanine  (cytosol)
   Genes: NGEAGJBI_05248

4. acyl-CoA:L-glutamine N-acyltransferase (__Ecoli_panGEMs__R00577)
   Ecoli_panGEMs__acoa + L-glutamine → Ecoli_panGEMs__C02716 + coenzyme A(4-)  (cytosol)
   Genes: NGEAGJBI_00052

5. N4-acetylcytidine amidohydrolase (__Ecoli_panGEMs__R12635)
   Ecoli_panGEMs__C22293 + H2O → acetate + cytidine  (cytosol)
   Genes: NGEAGJBI_00103

6. peptidylproline cis-trans-isomerase (__Ecoli_panGEMs__R04273)
   Ecoli_panGEMs__C03798 → Ecoli_panGEMs__C03633  (cytosol)
   Genes: ((((NGEAGJBI_01466 and NGEAGJBI_01449) and NGEAGJBI_01004) and NGEAGJBI_01630) and NGEAGJBI_01921) and NGEAGJBI_02395

7. ferrocytochrome-c:hydrogen-peroxide oxidoreductase (__Ecoli_panGEMs__CCP)
   2 Ecoli_panGEMs__focytcc553 + Ecoli_panGEMs__h2o2 → 2 Ecoli_panGEMs__ficytc + 2 H2O  (cytosol)
   Genes: NGEAGJBI_01289

8. acetyl-CoA:L-phenylalanine N-acetyltransferase (__Ecoli_panGEMs__R00693)
   acetyl-CoA(4-) + L-phenylalanine zwitterion → Ecoli_panGEMs__C03519 + coenzyme A(4-)  (cytosol)
   Genes: NGEAGJBI_01369

9. selenophosphate:O-phospho-L-seryl-tRNASec selenium transferase (__Ecoli_panGEMs__R08224)
   Ecoli_panGEMs__C16638 + Selenophosphate + H2O → Ecoli_panGEMs__sectrna + 2 phosphate  (cytosol)
   Genes: NGEAGJBI_01209

10. [Wnt]-O-(9Z)-hexadec-9-enoyl-L-serine acylhydrolase (__Ecoli_panGEMs__R11202)
   Ecoli_panGEMs__C21171 + H2O → Ecoli_panGEMs__C08362 + Ecoli_panGEMs__C21172  (cytosol)
   Genes: NGEAGJBI_01603 and NGEAGJBI_02583

11. dolichyl beta-D-glucosyl-phosphate:alpha-D-Glc-(1->3)-alpha-D-Glc-(1->3)-alpha-D-Man-(1->2)-alpha-D-Man-(1->2)-alpha-D-Man-(1->3)-[alpha-D-Man-(1->2)-alpha-D-Man-(1->3)-[alpha-D-Man-(1->2)-alpha-D-Man-(1->6)]-alpha-D-Man-(1->6)]-beta-D-Man-(1->4)-beta-D-GlcNAc-(1->4)-alpha-D-GlcNAc-diphosphodolichol alpha-1,2-glucosyltransferase (configuration-retaining) (__Ecoli_panGEMs__R06264)
   Ecoli_panGEMs__G10599 + Ecoli_panGEMs__G10618 → Ecoli_panGEMs__G00008 + Ecoli_panGEMs__G10622  (cytosol)
   Genes: NGEAGJBI_02233

12. CDP-diacylglycerol:phosphatidylglycerol diacylglycerolphosphotransferase (CMP-forming) (__Ecoli_panGEMs__R02030)
   Ecoli_panGEMs__cdpdag_cho + Ecoli_panGEMs__pglyc_cho → Ecoli_panGEMs__clpn_cho + cytidine 5'-monophosphate(2-)  (cytosol)
   Genes: NGEAGJBI_03087

13. glyceraldehyde-3-phosphate dehydrogenase (GAPD:2)
   glyceraldehyde 3-phosphate(2-) + NAD(1-) + phosphate ⇌ 3-phosphonato-D-glyceroyl phosphate(4-) + hydron + NADH(2-)  (cytosol)
   Genes: NGEAGJBI_03709

14. ATP:L-threonyl,HCO3- adenylyltransferase (__Ecoli_panGEMs__R10463)
   Ecoli_panGEMs__h2co3 + ATP(4-) + hydron + L-threonine zwitterion → Ecoli_panGEMs__C20641 + H2O + diphosphate(3-)  (cytosol)
   Genes: NGEAGJBI_01517

15. L-threonylcarbamoyladenylate:adenine37 in tRNA N6-L-threonylcarbamoyltransferase (__Ecoli_panGEMs__R10648)
   Ecoli_panGEMs__C17324 + Ecoli_panGEMs__C20641 → Ecoli_panGEMs__C20751 + adenosine 5'-monophosphate(2-)  (cytosol)
   Genes: NGEAGJBI_00348

16. glutathione gamma-glutamyl cyclotransferase (5-oxo-L-proline producing) (__Ecoli_panGEMs__GGCLUT2)
   glutathionate(1-) → Ecoli_panGEMs__5oxpro + L-cysteinylglycine zwitterion  (cytosol)
   Genes: NGEAGJBI_03334

17. 2-O-(alpha-D-mannosyl)-3-phosphoglycerate phosphohydrolase (__Ecoli_panGEMs__R05790)
   Ecoli_panGEMs__C11516 + H2O → Ecoli_panGEMs__manglyc + phosphate  (cytosol)
   Genes: NGEAGJBI_04335

18. 2-dehydro-3-deoxy-D-gluconate:NAD+ 5-oxidoreductase (__Ecoli_panGEMs__R01542)
   2-dehydro-3-deoxy-D-gluconate + NAD(1-) → Ecoli_panGEMs__C04349 + hydron + NADH(2-)  (cytosol)
   Genes: NGEAGJBI_01626